A KEGG organism pathway
Organism: Acinetobacter baumannii AYE (Prokaryotes > Bacteria > other Gammaproteobacteria > Acinetobacter)
Derived from the reference map by orthology, which does not show that the pathway is active here.

Reaction sequence 1
1) Pyruvate => (S)-2-Acetolactate. (S)-2-Acetolactate + CO2 <=> 2 Pyruvate (R00226, EC 2.2.1.6). Catalysed by acetolactate synthase I/II/III large subunit: ABAYE2836, ilvI (ABAYE3240); acetolactate synthase I/III small subunit: ilvH (ABAYE3239).
2) (S)-2-Acetolactate <=> 3-Hydroxy-3-methyl-2-oxobutanoic acid (R05071, EC 1.1.1.86). Catalysed by ketol-acid reductoisomerase: ilvC (ABAYE3238).
3) 3-Hydroxy-3-methyl-2-oxobutanoic acid => (R)-2,3-Dihydroxy-3-methylbutanoate. (R)-2,3-Dihydroxy-3-methylbutanoate + NADP+ <=> 3-Hydroxy-3-methyl-2-oxobutanoic acid + NADPH + H+ (R04440, EC 1.1.1.86). Catalysed by ketol-acid reductoisomerase: ilvC.
  Alternative to steps 2-3: (S)-2-Acetolactate => (R)-2,3-Dihydroxy-3-methylbutanoate. (R)-2,3-Dihydroxy-3-methylbutanoate + NADP+ <=> (S)-2-Acetolactate + NADPH + H+ (R04439, EC 1.1.1.86). Catalysed by ketol-acid reductoisomerase: ilvC.
4) (R)-2,3-Dihydroxy-3-methylbutanoate => 3-Methyl-2-oxobutanoic acid. (R)-2,3-Dihydroxy-3-methylbutanoate <=> 3-Methyl-2-oxobutanoic acid + H2O (R04441, EC 4.2.1.9). Catalysed by dihydroxy-acid dehydratase: ilvD (ABAYE0023).
5) 3-Methyl-2-oxobutanoic acid <=> L-Valine. L-Valine + 2-Oxoglutarate <=> 3-Methyl-2-oxobutanoic acid + L-Glutamate (R01214, EC 2.6.1.42). Catalysed by branched-chain amino acid aminotransferase: ilvE (ABAYE0577).
6) New starting compound: 2-Oxobutanoate => (S)-2-Aceto-2-hydroxybutanoate. Pyruvate + 2-Oxobutanoate <=> (S)-2-Aceto-2-hydroxybutanoate + CO2 (R08648, EC 2.2.1.6). Catalysed by acetolactate synthase I/II/III large subunit: ABAYE2836, ilvI; acetolactate synthase I/III small subunit: ilvH.
7) (S)-2-Aceto-2-hydroxybutanoate <=> (R)-3-Hydroxy-3-methyl-2-oxopentanoate (R05069, EC 1.1.1.86). Catalysed by ketol-acid reductoisomerase: ilvC.
8) (R)-3-Hydroxy-3-methyl-2-oxopentanoate => (R)-2,3-Dihydroxy-3-methylpentanoate. (R)-2,3-Dihydroxy-3-methylpentanoate + NADP+ <=> (R)-3-Hydroxy-3-methyl-2-oxopentanoate + NADPH + H+ (R05068, EC 1.1.1.86). Catalysed by ketol-acid reductoisomerase: ilvC.
9) (R)-2,3-Dihydroxy-3-methylpentanoate => (S)-3-Methyl-2-oxopentanoic acid. (R)-2,3-Dihydroxy-3-methylpentanoate <=> (S)-3-Methyl-2-oxopentanoic acid + H2O (R05070, EC 4.2.1.9). Catalysed by dihydroxy-acid dehydratase: ilvD.
10) (S)-3-Methyl-2-oxopentanoic acid <=> L-Isoleucine. L-Isoleucine + 2-Oxoglutarate <=> (S)-3-Methyl-2-oxopentanoic acid + L-Glutamate (R02199, EC 2.6.1.42). Catalysed by branched-chain amino acid aminotransferase: ilvE.

Reaction sequence 2
1) L-Aspartate => 4-Phospho-L-aspartate. ATP + L-Aspartate <=> ADP + 4-Phospho-L-aspartate (R00480, EC 2.7.2.4). Catalysed by aspartate kinase: lysC (ABAYE2596).
2) 4-Phospho-L-aspartate => L-Aspartate 4-semialdehyde. L-Aspartate 4-semialdehyde + Orthophosphate + NADP+ <=> 4-Phospho-L-aspartate + NADPH + H+ (R02291, EC 1.2.1.11). Catalysed by aspartate-semialdehyde dehydrogenase: asd (ABAYE3348).
3) L-Aspartate 4-semialdehyde => (2S,4S)-4-Hydroxy-2,3,4,5-tetrahydrodipicolinate. L-Aspartate 4-semialdehyde + Pyruvate <=> (2S,4S)-4-Hydroxy-2,3,4,5-tetrahydrodipicolinate + H2O (R10147, EC 4.3.3.7). Catalysed by 4-hydroxy-tetrahydrodipicolinate synthase: dapA (ABAYE0058), ABAYE2878, ABAYE3671.
4) (2S,4S)-4-Hydroxy-2,3,4,5-tetrahydrodipicolinate => 2,3,4,5-Tetrahydrodipicolinate. 2,3,4,5-Tetrahydrodipicolinate + NAD+ + H2O <=> (2S,4S)-4-Hydroxy-2,3,4,5-tetrahydrodipicolinate + NADH + H+ (R04198, EC 1.17.1.8). Catalysed by 4-hydroxy-tetrahydrodipicolinate reductase: dapB (ABAYE0036). Alternatively: 2,3,4,5-Tetrahydrodipicolinate + NADP+ + H2O <=> (2S,4S)-4-Hydroxy-2,3,4,5-tetrahydrodipicolinate + NADPH + H+ (R04199, EC 1.17.1.8). Catalysed by 4-hydroxy-tetrahydrodipicolinate reductase: dapB.
5) 2,3,4,5-Tetrahydrodipicolinate => N-Succinyl-2-L-amino-6-oxoheptanedioate. Succinyl-CoA + 2,3,4,5-Tetrahydrodipicolinate + H2O <=> CoA + N-Succinyl-2-L-amino-6-oxoheptanedioate (R04365, EC 2.3.1.117). Catalysed by 2,3,4,5-tetrahydropyridine-2,6-dicarboxylate N-succinyltransferase: dapD (ABAYE0923).
6) N-Succinyl-2-L-amino-6-oxoheptanedioate => N-Succinyl-LL-2,6-diaminoheptanedioate. N-Succinyl-LL-2,6-diaminoheptanedioate + 2-Oxoglutarate <=> N-Succinyl-2-L-amino-6-oxoheptanedioate + L-Glutamate (R04475, EC 2.6.1.17). Catalysed by acetylornithine/N-succinyldiaminopimelate aminotransferase: argD (ABAYE1625); N-succinyldiaminopimelate aminotransferase: ABAYE2181.
7) N-Succinyl-LL-2,6-diaminoheptanedioate => LL-2,6-Diaminoheptanedioate. N-Succinyl-LL-2,6-diaminoheptanedioate + H2O <=> Succinate + LL-2,6-Diaminoheptanedioate (R02734, EC 3.5.1.18). Catalysed by succinyl-diaminopimelate desuccinylase: dapE (ABAYE0676).
8) LL-2,6-Diaminoheptanedioate <=> meso-2,6-Diaminoheptanedioate (R02735, EC 5.1.1.7). Catalysed by diaminopimelate epimerase: dapF (ABAYE0861).
9) meso-2,6-Diaminoheptanedioate => L-Lysine. meso-2,6-Diaminoheptanedioate <=> L-Lysine + CO2 (R00451, EC 4.1.1.20). Catalysed by diaminopimelate decarboxylase: lysA (ABAYE0860).

Reaction sequence 3
1) 5-Phospho-alpha-D-ribose 1-diphosphate => 1-(5-Phospho-D-ribosyl)-ATP. 1-(5-Phospho-D-ribosyl)-ATP + Diphosphate <=> ATP + 5-Phospho-alpha-D-ribose 1-diphosphate (R01071, EC 2.4.2.17). Catalysed by ATP phosphoribosyltransferase: hisG (ABAYE3132); ATP phosphoribosyltransferase regulatory subunit: hisZ (ABAYE2593).
2) 1-(5-Phospho-D-ribosyl)-ATP => Phosphoribosyl-AMP. 1-(5-Phospho-D-ribosyl)-ATP + H2O <=> Phosphoribosyl-AMP + Diphosphate (R04035, EC 3.6.1.31). Catalysed by phosphoribosyl-AMP cyclohydrolase / phosphoribosyl-ATP pyrophosphohydrolase: hisIE (ABAYE3428).
3) Phosphoribosyl-AMP => 5-(5-Phospho-D-ribosylaminoformimino)-1-(5-phosphoribosyl)-imidazole-4-carboxamide. Phosphoribosyl-AMP + H2O <=> 5-(5-Phospho-D-ribosylaminoformimino)-1-(5-phosphoribosyl)-imidazole-4-carboxamide (R04037, EC 3.5.4.19). Catalysed by phosphoribosyl-AMP cyclohydrolase / phosphoribosyl-ATP pyrophosphohydrolase: hisIE.
4) 5-(5-Phospho-D-ribosylaminoformimino)-1-(5-phosphoribosyl)-imidazole-4-carboxamide <=> N-(5'-Phospho-D-1'-ribulosylformimino)-5-amino-1-(5''-phospho-D-ribosyl)-4-imidazolecarboxamide (R04640, EC 5.3.1.16). Catalysed by phosphoribosylformimino-5-aminoimidazole carboxamide ribotide isomerase: hisA (ABAYE0250).
5) N-(5'-Phospho-D-1'-ribulosylformimino)-5-amino-1-(5''-phospho-D-ribosyl)-4-imidazolecarboxamide => D-erythro-1-(Imidazol-4-yl)glycerol 3-phosphate. N-(5'-Phospho-D-1'-ribulosylformimino)-5-amino-1-(5''-phospho-D-ribosyl)-4-imidazolecarboxamide + L-Glutamine <=> D-erythro-1-(Imidazol-4-yl)glycerol 3-phosphate + 1-(5'-Phosphoribosyl)-5-amino-4-imidazolecarboxamide + L-Glutamate (R04558, EC 4.3.2.10). Catalysed by imidazole glycerol-phosphate synthase subunit HisF: hisF (ABAYE0243); imidazole glycerol-phosphate synthase subunit HisH: hisH (ABAYE0253).
6) D-erythro-1-(Imidazol-4-yl)glycerol 3-phosphate => 3-(Imidazol-4-yl)-2-oxopropyl phosphate. D-erythro-1-(Imidazol-4-yl)glycerol 3-phosphate <=> 3-(Imidazol-4-yl)-2-oxopropyl phosphate + H2O (R03457, EC 4.2.1.19). Catalysed by imidazoleglycerol-phosphate dehydratase: hisB (ABAYE0254).
7) 3-(Imidazol-4-yl)-2-oxopropyl phosphate => L-Histidinol phosphate. L-Histidinol phosphate + 2-Oxoglutarate <=> 3-(Imidazol-4-yl)-2-oxopropyl phosphate + L-Glutamate (R03243, EC 2.6.1.9). Catalysed by histidinol-phosphate aminotransferase: hisC (ABAYE3130).
8) L-Histidinol phosphate => L-Histidinol. L-Histidinol phosphate + H2O <=> L-Histidinol + Orthophosphate (R03013, EC 3.1.3.15). Catalysed by histidinol-phosphatase: ABAYE3363.
9) L-Histidinol => L-Histidinal. L-Histidinol + NAD+ <=> L-Histidinal + NADH + H+ (R03012, EC 1.1.1.23). Catalysed by histidinol dehydrogenase: hisD (ABAYE3131).
10) L-Histidinal => L-Histidine. L-Histidinal + H2O + NAD+ <=> L-Histidine + NADH + H+ (R01163, EC 1.1.1.23). Catalysed by histidinol dehydrogenase: hisD.

Reaction sequence 4
1) Phosphoenolpyruvate + D-Erythrose 4-phosphate => 2-Dehydro-3-deoxy-D-arabino-heptonate 7-phosphate. Phosphoenolpyruvate + D-Erythrose 4-phosphate + H2O <=> 2-Dehydro-3-deoxy-D-arabino-heptonate 7-phosphate + Orthophosphate (R01826, EC 2.5.1.54). Catalysed by 3-deoxy-7-phosphoheptulonate synthase: aro (ABAYE1658), aro (ABAYE1989).
2) 2-Dehydro-3-deoxy-D-arabino-heptonate 7-phosphate => 3-Dehydroquinate. 2-Dehydro-3-deoxy-D-arabino-heptonate 7-phosphate <=> 3-Dehydroquinate + Orthophosphate (R03083, EC 4.2.3.4). Catalysed by 3-dehydroquinate synthase: aroB (ABAYE0296).
3) 3-Dehydroquinate => 3-Dehydroshikimate. 3-Dehydroquinate <=> 3-Dehydroshikimate + H2O (R03084, EC 4.2.1.10). Catalysed by 3-dehydroquinate dehydratase I: quiB (ABAYE1682); 3-dehydroquinate dehydratase II: aroQ (ABAYE1539).
4) 3-Dehydroshikimate => Shikimate. Shikimate + NADP+ <=> 3-Dehydroshikimate + NADPH + H+ (R02413, EC 1.1.1.25). Catalysed by shikimate dehydrogenase: aroE (ABAYE0377).
5) Shikimate => Shikimate 3-phosphate. ATP + Shikimate <=> ADP + Shikimate 3-phosphate (R02412, EC 2.7.1.71). Catalysed by shikimate kinase: aroK (ABAYE0295).
6) Shikimate 3-phosphate => 5-O-(1-Carboxyvinyl)-3-phosphoshikimate. Phosphoenolpyruvate + Shikimate 3-phosphate <=> Orthophosphate + 5-O-(1-Carboxyvinyl)-3-phosphoshikimate (R03460, EC 2.5.1.19). Catalysed by cyclohexadieny/prephenate dehydrogenase / 3-phosphoshikimate 1-carboxyvinyltransferase: ABAYE1207.
7) 5-O-(1-Carboxyvinyl)-3-phosphoshikimate => Chorismate. 5-O-(1-Carboxyvinyl)-3-phosphoshikimate <=> Chorismate + Orthophosphate (R01714, EC 4.2.3.5). Catalysed by chorismate synthase: aroC (ABAYE1953).

Reaction sequence 5
1) Chorismate => Anthranilate. Chorismate + Ammonia <=> Anthranilate + Pyruvate + H2O (R00985, EC 4.1.3.27). Catalysed by anthranilate synthase component I: trpE (ABAYE3497); anthranilate synthase component II: trpG (ABAYE1123). Alternatively: Chorismate + L-Glutamine <=> Anthranilate + Pyruvate + L-Glutamate (R00986, EC 4.1.3.27). Catalysed by anthranilate synthase component I: trpE; anthranilate synthase component II: trpG.
2) Anthranilate => N-(5-Phospho-D-ribosyl)anthranilate. N-(5-Phospho-D-ribosyl)anthranilate + Diphosphate <=> Anthranilate + 5-Phospho-alpha-D-ribose 1-diphosphate (R01073, EC 2.4.2.18). Catalysed by anthranilate phosphoribosyltransferase: trpD (ABAYE1119).
3) N-(5-Phospho-D-ribosyl)anthranilate <=> 1-(2-Carboxyphenylamino)-1-deoxy-D-ribulose 5-phosphate (R03509, EC 5.3.1.24). Catalysed by phosphoribosylanthranilate isomerase: trpF (ABAYE0607).
4) 1-(2-Carboxyphenylamino)-1-deoxy-D-ribulose 5-phosphate => Indoleglycerol phosphate. 1-(2-Carboxyphenylamino)-1-deoxy-D-ribulose 5-phosphate <=> Indoleglycerol phosphate + CO2 + H2O (R03508, EC 4.1.1.48). Catalysed by indole-3-glycerol phosphate synthase: trpC (ABAYE1118).
5) Indoleglycerol phosphate => L-Tryptophan. L-Serine + Indoleglycerol phosphate <=> L-Tryptophan + D-Glyceraldehyde 3-phosphate + H2O (R02722, EC 4.2.1.20). Catalysed by tryptophan synthase alpha chain: trpA (ABAYE0613); tryptophan synthase beta chain: trpB (ABAYE0608), trpB (ABAYE1955).

Reaction sequence 6
1) L-Aspartate => 4-Phospho-L-aspartate. Reaction R00480 (lysC), as in step 1 of reaction sequence 2.
2) 4-Phospho-L-aspartate => L-Aspartate 4-semialdehyde. Reaction R02291 (asd), as in step 2 of reaction sequence 2.
3) L-Aspartate 4-semialdehyde => L-Homoserine. L-Homoserine + NAD+ <=> L-Aspartate 4-semialdehyde + NADH + H+ (R01773, EC 1.1.1.3). Catalysed by homoserine dehydrogenase: ABAYE1937, hom (ABAYE3530). Alternatively: L-Homoserine + NADP+ <=> L-Aspartate 4-semialdehyde + NADPH + H+ (R01775, EC 1.1.1.3). Catalysed by homoserine dehydrogenase: ABAYE1937, hom.
4) L-Homoserine => O-Phospho-L-homoserine. ATP + L-Homoserine <=> ADP + O-Phospho-L-homoserine (R01771, EC 2.7.1.39). Catalysed by phosphoserine / homoserine phosphotransferase: ABAYE0710; homoserine kinase type II: ABAYE0244.
5) O-Phospho-L-homoserine => L-Threonine. O-Phospho-L-homoserine + H2O <=> L-Threonine + Orthophosphate (R01466, EC 4.2.3.1). Catalysed by threonine synthase: thrC (ABAYE3531).

Reaction sequence 7
1) L-Glutamate => N-Acetyl-L-glutamate. Acetyl-CoA + L-Glutamate <=> CoA + N-Acetyl-L-glutamate (R00259, EC 2.3.1.1). Catalysed by glutamate N-acetyltransferase / amino-acid N-acetyltransferase: argJ (ABAYE3105); amino-acid N-acetyltransferase: argA (ABAYE3839).
2) N-Acetyl-L-glutamate => N-Acetyl-L-glutamate 5-phosphate. ATP + N-Acetyl-L-glutamate <=> ADP + N-Acetyl-L-glutamate 5-phosphate (R02649, EC 2.7.2.8). Catalysed by acetylglutamate kinase: argB (ABAYE2927).
3) N-Acetyl-L-glutamate 5-phosphate => N-Acetyl-L-glutamate 5-semialdehyde. N-Acetyl-L-glutamate 5-semialdehyde + Orthophosphate + NADP+ <=> N-Acetyl-L-glutamate 5-phosphate + NADPH + H+ (R03443, EC 1.2.1.38). Catalysed by N-acetyl-gamma-glutamyl-phosphate reductase: argC (ABAYE1653).
4) N-Acetyl-L-glutamate 5-semialdehyde => N-Acetylornithine. N-Acetylornithine + 2-Oxoglutarate <=> N-Acetyl-L-glutamate 5-semialdehyde + L-Glutamate (R02283, EC 2.6.1.11). Catalysed by acetylornithine/N-succinyldiaminopimelate aminotransferase: argD.
5) N-Acetylornithine => L-Ornithine. N-Acetylornithine + L-Glutamate <=> L-Ornithine + N-Acetyl-L-glutamate (R02282, EC 2.3.1.35). Catalysed by glutamate N-acetyltransferase / amino-acid N-acetyltransferase: argJ.

Reaction sequence 8
1) D-Fructose 6-phosphate + D-Glyceraldehyde 3-phosphate <=> D-Erythrose 4-phosphate + D-Xylulose 5-phosphate (R01067, EC 2.2.1.1). Catalysed by transketolase: tkt (ABAYE2116), ABAYE2823, ABAYE2824.
2) D-Erythrose 4-phosphate + D-Fructose 6-phosphate <=> Sedoheptulose 7-phosphate + D-Glyceraldehyde 3-phosphate. Sedoheptulose 7-phosphate + D-Glyceraldehyde 3-phosphate <=> D-Erythrose 4-phosphate + D-Fructose 6-phosphate (R08575, EC 2.2.1.2). Catalysed by transaldolase: tal (ABAYE1510).
3) Sedoheptulose 7-phosphate + D-Glyceraldehyde 3-phosphate <=> D-Ribose 5-phosphate + D-Xylulose 5-phosphate (R01641, EC 2.2.1.1). Catalysed by transketolase: tkt, ABAYE2823, ABAYE2824.
4) D-Xylulose 5-phosphate <=> D-Ribulose 5-phosphate. D-Ribulose 5-phosphate <=> D-Xylulose 5-phosphate (R01529, EC 5.1.3.1). Catalysed by ribulose-phosphate 3-epimerase: rpe (ABAYE3114).
5) D-Ribulose 5-phosphate <=> D-Ribose 5-phosphate. D-Ribose 5-phosphate <=> D-Ribulose 5-phosphate (R01056, EC 5.3.1.6). Catalysed by ribose 5-phosphate isomerase A: rpiA (ABAYE1650).

Reaction sequence 9
1) 3-Phospho-D-glycerate <=> 3-Phosphonooxypyruvate. 3-Phospho-D-glycerate + NAD+ <=> 3-Phosphonooxypyruvate + NADH + H+ (R01513, EC 1.1.1.95). Catalysed by D-3-phosphoglycerate dehydrogenase / 2-oxoglutarate reductase: serA (ABAYE0332).
2) 3-Phosphonooxypyruvate <=> O-Phospho-L-serine. O-Phospho-L-serine + 2-Oxoglutarate <=> 3-Phosphonooxypyruvate + L-Glutamate (R04173, EC 2.6.1.52). Catalysed by phosphoserine aminotransferase: serC (ABAYE0877).
3) O-Phospho-L-serine => L-Serine. O-Phospho-L-serine + H2O <=> L-Serine + Orthophosphate (R00582, EC 3.1.3.3). Catalysed by phosphoserine phosphatase: serB (ABAYE0098); phosphoserine / homoserine phosphotransferase: ABAYE0710.

Reaction sequence 10
1) Chorismate <=> Prephenate (R01715, EC 5.4.99.5). Catalysed by chorismate mutase: aroQ (ABAYE1477); chorismate mutase / prephenate dehydratase: pheA (ABAYE1206).
2) Prephenate => Phenylpyruvate. Prephenate <=> Phenylpyruvate + H2O + CO2 (R01373, EC 4.2.1.51). Catalysed by chorismate mutase / prephenate dehydratase: pheA.
3) Phenylpyruvate => L-Phenylalanine. L-Phenylalanine + 2-Oxoglutarate <=> Phenylpyruvate + L-Glutamate (R00694, EC 2.6.1.1, 2.6.1.57, 2.6.1.9). Catalysed by aspartate aminotransferase: aspC (ABAYE0951); histidinol-phosphate aminotransferase: hisC; aromatic-amino-acid transaminase: tyrB (ABAYE3795).

Reaction sequence 11
1) Chorismate => Prephenate. Reaction R01715 (aroQ, pheA), as in step 1 of reaction sequence 10.
2) Prephenate => L-Arogenate. Oxaloacetate + L-Arogenate <=> L-Aspartate + Prephenate (R01731, EC 2.6.1.57). Catalysed by aromatic-amino-acid transaminase: tyrB.
3) L-Arogenate => L-Tyrosine. L-Arogenate + NAD+ <=> L-Tyrosine + CO2 + NADH + H+ (R00732, EC 1.3.1.43). Catalysed by cyclohexadieny/prephenate dehydrogenase / 3-phosphoshikimate 1-carboxyvinyltransferase: ABAYE1207.

Reaction sequence 12
1) Oxaloacetate + Acetyl-CoA => Citrate. Citrate + CoA <=> Acetyl-CoA + H2O + Oxaloacetate (R00351, EC 2.3.3.1, 2.3.3.5). Catalysed by citrate synthase: gltA (ABAYE0773); 2-methylcitrate synthase: prpC (ABAYE3792).
2) Citrate => Isocitrate. Citrate <=> cis-Aconitate + H2O (R01325, EC 4.2.1.3). Catalysed by aconitate hydratase 2 / 2-methylisocitrate dehydratase: acnB (ABAYE1432); aconitate hydratase A / 2-methylisocitrate dehydratase: acnA (ABAYE3228). Then: Isocitrate <=> cis-Aconitate + H2O (R01900, EC 4.2.1.3). Catalysed by aconitate hydratase 2 / 2-methylisocitrate dehydratase: acnB; aconitate hydratase A / 2-methylisocitrate dehydratase: acnA. Alternatively: Citrate <=> Isocitrate (R01324, EC 4.2.1.3). Catalysed by aconitate hydratase 2 / 2-methylisocitrate dehydratase: acnB; aconitate hydratase A / 2-methylisocitrate dehydratase: acnA.
3) Isocitrate => 2-Oxoglutarate. Isocitrate + NADP+ <=> Oxalosuccinate + NADPH + H+ (R01899, EC 1.1.1.42). Catalysed by isocitrate dehydrogenase: idh (ABAYE0980), icd (ABAYE0982). Then: Oxalosuccinate <=> 2-Oxoglutarate + CO2 (R00268, EC 1.1.1.42). Catalysed by isocitrate dehydrogenase: idh, icd. Alternatively: Isocitrate + NADP+ <=> 2-Oxoglutarate + CO2 + NADPH + H+ (R00267, EC 1.1.1.42). Catalysed by isocitrate dehydrogenase: idh, icd.

Reaction sequence 13
1) L-Glutamate => L-Glutamyl 5-phosphate. ATP + L-Glutamate <=> ADP + L-Glutamyl 5-phosphate (R00239, EC 2.7.2.11). Catalysed by glutamate 5-kinase: proB (ABAYE0962).
2) L-Glutamyl 5-phosphate => L-Glutamate 5-semialdehyde. L-Glutamate 5-semialdehyde + Orthophosphate + NADP+ <=> L-Glutamyl 5-phosphate + NADPH + H+ (R03313, EC 1.2.1.41). Catalysed by glutamate-5-semialdehyde dehydrogenase: proA (ABAYE3276).
3) L-Glutamate 5-semialdehyde => (S)-1-Pyrroline-5-carboxylate. L-Glutamate 5-semialdehyde <=> (S)-1-Pyrroline-5-carboxylate + H2O (R03314). Non-enzymatic.
4) (S)-1-Pyrroline-5-carboxylate => L-Proline. L-Proline + NADP+ <=> (S)-1-Pyrroline-5-carboxylate + NADPH + H+ (R01251, EC 1.5.1.2). Catalysed by pyrroline-5-carboxylate reductase: ABAYE2533, proC (ABAYE3151).

Reaction sequence 14
1) Carbamoyl phosphate + L-Ornithine => L-Citrulline. Carbamoyl phosphate + L-Ornithine <=> Orthophosphate + L-Citrulline (R01398, EC 2.1.3.3). Catalysed by ornithine carbamoyltransferase: argF (ABAYE1571).
2) L-Citrulline + L-Aspartate => N-(L-Arginino)succinate. ATP + L-Citrulline + L-Aspartate <=> AMP + Diphosphate + N-(L-Arginino)succinate (R01954, EC 6.3.4.5). Catalysed by argininosuccinate synthase: argG (ABAYE2641).
3) N-(L-Arginino)succinate => L-Arginine + Fumarate. N-(L-Arginino)succinate <=> Fumarate + L-Arginine (R01086, EC 4.3.2.1). Catalysed by argininosuccinate lyase: argH (ABAYE3511).

Reaction sequence 15
1) L-Serine => O-Acetyl-L-serine. L-Serine + Acetyl-CoA <=> O-Acetyl-L-serine + CoA (R00586, EC 2.3.1.30). Catalysed by serine O-acetyltransferase: cysE (ABAYE2191), srpH (ABAYE2248).
2) O-Acetyl-L-serine + Hydrogen sulfide => L-Cysteine. O-Acetyl-L-serine + Hydrogen sulfide <=> L-Cysteine + Acetate (R00897, EC 2.5.1.47). Catalysed by cysteine synthase: cysK (ABAYE3696).

Reaction sequence 16 (genes listed for only part of it)
1) L-Aspartate => 4-Phospho-L-aspartate. Reaction R00480 (lysC), as in step 1 of reaction sequence 2.
2) 4-Phospho-L-aspartate => L-Aspartate 4-semialdehyde. Reaction R02291 (asd), as in step 2 of reaction sequence 2.
3) L-Aspartate 4-semialdehyde => L-Homoserine. Reaction R01773 (ABAYE1937, hom), as in step 3 of reaction sequence 6. Alternatively: Reaction R01775 (ABAYE1937, hom), as in step 3 of reaction sequence 6.
4) L-Homoserine => O-Succinyl-L-homoserine. Succinyl-CoA + L-Homoserine <=> CoA + O-Succinyl-L-homoserine (R01777, EC 2.3.1.46). Catalysed by homoserine O-acetyltransferase/O-succinyltransferase: metX (ABAYE3293).
5) O-Succinyl-L-homoserine => L-Cystathionine. Reaction R03260. No gene is listed for this step.
6) From the product of step 3: L-Homoserine => O-Phospho-L-homoserine. Reaction R01771 (ABAYE0710, ABAYE0244), as in step 4 of reaction sequence 6.
7) O-Phospho-L-homoserine => L-Cystathionine. Reaction R13363. No gene is listed for this step.
8) L-Cystathionine => L-Homocysteine. L-Cystathionine + H2O <=> L-Homocysteine + Ammonia + Pyruvate (R01286, EC 4.4.1.13). Catalysed by cysteine-S-conjugate beta-lyase: ABAYE0405.
9) L-Homocysteine => L-Methionine. 5-Methyltetrahydrofolate + L-Homocysteine <=> Tetrahydrofolate + L-Methionine (R00946, EC 2.1.1.13). Catalysed by 5-methyltetrahydrofolate--homocysteine methyltransferase: metH (ABAYE2822). Alternatively: 5-Methyltetrahydropteroyltri-L-glutamate + L-Homocysteine <=> Tetrahydropteroyltri-L-glutamate + L-Methionine (R04405, EC 2.1.1.14). Catalysed by 5-methyltetrahydropteroyltriglutamate--homocysteine methyltransferase: metE (ABAYE3079).

Reaction sequence 17 (genes listed for only part of it)
1) Glycerone phosphate <=> D-Glyceraldehyde 3-phosphate. D-Glyceraldehyde 3-phosphate <=> Glycerone phosphate (R01015, EC 5.3.1.1). Catalysed by triosephosphate isomerase (TIM): tpiA (ABAYE3443).
2) D-Glyceraldehyde 3-phosphate <=> 3-Phospho-D-glyceroyl phosphate. D-Glyceraldehyde 3-phosphate + Orthophosphate + NAD+ <=> 3-Phospho-D-glyceroyl phosphate + NADH + H+ (R01061, EC 1.2.1.12). Catalysed by glyceraldehyde 3-phosphate dehydrogenase (phosphorylating): gap (ABAYE0958), epd (ABAYE2594).
3) 3-Phospho-D-glyceroyl phosphate <=> 3-Phospho-D-glycerate. ATP + 3-Phospho-D-glycerate <=> ADP + 3-Phospho-D-glyceroyl phosphate (R01512, EC 2.7.2.3). Catalysed by phosphoglycerate kinase: pgk (ABAYE2090).
4) 3-Phospho-D-glycerate <=> 2-Phospho-D-glycerate. 2-Phospho-D-glycerate <=> 3-Phospho-D-glycerate (R01518, EC 5.4.2.12). Catalysed by 2,3-bisphosphoglycerate-independent phosphoglycerate mutase: gpmI (ABAYE3537).
5) 2-Phospho-D-glycerate <=> Phosphoenolpyruvate. 2-Phospho-D-glycerate <=> Phosphoenolpyruvate + H2O (R00658, EC 4.2.1.11). Catalysed by enolase 1/2/3: eno (ABAYE1669).
6) Phosphoenolpyruvate => Pyruvate. Reaction R00200. No gene is listed for this step.

Reaction sequence 18
1) Chorismate => Prephenate. Reaction R01715 (aroQ, pheA), as in step 1 of reaction sequence 10.
2) Prephenate => 3-(4-Hydroxyphenyl)pyruvate. Prephenate + NAD+ <=> 3-(4-Hydroxyphenyl)pyruvate + CO2 + NADH + H+ (R01728, EC 1.3.1.12). Catalysed by cyclohexadieny/prephenate dehydrogenase / 3-phosphoshikimate 1-carboxyvinyltransferase: ABAYE1207.
3) 3-(4-Hydroxyphenyl)pyruvate => L-Tyrosine. L-Tyrosine + 2-Oxoglutarate <=> 3-(4-Hydroxyphenyl)pyruvate + L-Glutamate (R00734, EC 2.6.1.1, 2.6.1.57, 2.6.1.9). Catalysed by aspartate aminotransferase: aspC; histidinol-phosphate aminotransferase: hisC; aromatic-amino-acid transaminase: tyrB.

Reaction sequence 19 (genes listed for only part of it)
1) Pyruvate => (R)-2-Methylmalate. Reaction R07399. No gene is listed for this step.
2) (R)-2-Methylmalate => 2-Methylmaleate. (R)-2-Methylmalate <=> 2-Methylmaleate + H2O (R03896, EC 4.2.1.35). Catalysed by 3-isopropylmalate/(R)-2-methylmalate dehydratase large subunit: leuC (ABAYE3360); 3-isopropylmalate/(R)-2-methylmalate dehydratase small subunit: leuD (ABAYE3359).
3) 2-Methylmaleate => D-erythro-3-Methylmalate. 2-Methylmaleate + H2O <=> D-erythro-3-Methylmalate (R03898, EC 4.2.1.35). Catalysed by 3-isopropylmalate/(R)-2-methylmalate dehydratase large subunit: leuC; 3-isopropylmalate/(R)-2-methylmalate dehydratase small subunit: leuD.
4) D-erythro-3-Methylmalate => 2-Oxobutanoate. 2-Oxobutanoate + CO2 + NADH + H+ <=> D-erythro-3-Methylmalate + NAD+ (R00994, EC 1.1.1.85). Catalysed by 3-isopropylmalate dehydrogenase: leuB (ABAYE3357).

Further reactions
  L-Threonine => 2-Oxobutanoate. L-Threonine <=> 2-Oxobutanoate + Ammonia (R00996, EC 4.3.1.19). Catalysed by threonine dehydratase: tdcB (ABAYE0691), ilvA (ABAYE1649).
  L-Methionine => S-Adenosyl-L-methionine. Orthophosphate + Diphosphate + S-Adenosyl-L-methionine <=> ATP + L-Methionine + H2O (R00177, EC 2.5.1.6). Catalysed by S-adenosylmethionine synthetase: metK (ABAYE2118).
  S-Adenosyl-L-homocysteine => S-Ribosyl-L-homocysteine. S-Adenosyl-L-homocysteine + H2O <=> S-Ribosyl-L-homocysteine + Adenine (R00194, EC 3.2.2.9). Catalysed by adenosylhomocysteine nucleosidase: ABAYE3028, ABAYE3846.
  D-Fructose 1,6-bisphosphate <=> D-Glyceraldehyde 3-phosphate. D-Fructose 1,6-bisphosphate <=> Glycerone phosphate + D-Glyceraldehyde 3-phosphate (R01068, EC 4.1.2.13). Catalysed by fructose-bisphosphate aldolase, class II: fda (ABAYE2088).
  L-Arogenate => L-Phenylalanine. L-Arogenate <=> L-Phenylalanine + H2O + CO2 (R00691, EC 4.2.1.51). Catalysed by chorismate mutase / prephenate dehydratase: pheA.
  D-Ribose 5-phosphate => 5-Phospho-alpha-D-ribose 1-diphosphate. ATP + D-Ribose 5-phosphate <=> AMP + 5-Phospho-alpha-D-ribose 1-diphosphate (R01049, EC 2.7.6.1). Catalysed by ribose-phosphate pyrophosphokinase: ABAYE1789, prs (ABAYE2981).
  L-Aspartate 4-semialdehyde => L-2,4-Diaminobutanoate. L-Glutamate + L-Aspartate 4-semialdehyde <=> 2-Oxoglutarate + L-2,4-Diaminobutanoate (R06977, EC 2.6.1.76). Catalysed by diaminobutyrate-2-oxoglutarate transaminase: dat (ABAYE1026).
  3-Methyl-2-oxobutanoic acid => alpha-Isopropylmalate. alpha-Isopropylmalate + CoA <=> Acetyl-CoA + 3-Methyl-2-oxobutanoic acid + H2O (R01213, EC 2.3.3.13). Catalysed by 2-isopropylmalate synthase: leuA (ABAYE3292).
  alpha-Isopropylmalate => (2R,3S)-3-Isopropylmalate. (2R,3S)-3-Isopropylmalate <=> alpha-Isopropylmalate (R10170, EC 4.2.1.33). Catalysed by 3-isopropylmalate/(R)-2-methylmalate dehydratase large subunit: leuC; 3-isopropylmalate/(R)-2-methylmalate dehydratase small subunit: leuD.
  (2R,3S)-3-Isopropylmalate => 4-Methyl-2-oxopentanoate. (2R,3S)-3-Isopropylmalate + NAD+ <=> 4-Methyl-2-oxopentanoate + CO2 + NADH + H+ (R10052, EC 1.1.1.85). Catalysed by 3-isopropylmalate dehydrogenase: leuB.
  L-Aspartate <=> Oxaloacetate. L-Aspartate + 2-Oxoglutarate <=> Oxaloacetate + L-Glutamate (R00355, EC 2.6.1.1). Catalysed by aspartate aminotransferase: aspC.
  L-Glutamate => L-Glutamine. ATP + L-Glutamate + Ammonia <=> ADP + Orthophosphate + L-Glutamine (R00253, EC 6.3.1.2). Catalysed by glutamine synthetase: glnA (ABAYE1126).
  L-Glutamine => L-Glutamate. 2 L-Glutamate + NADP+ <=> L-Glutamine + 2-Oxoglutarate + NADPH + H+ (R00114, EC 1.4.1.13). Catalysed by glutamate synthase (NADPH) large chain: gltB (ABAYE0298); glutamate synthase (NADPH) small chain: gltD (ABAYE0299).
  Glycine <=> L-Serine. 5,10-Methylenetetrahydrofolate + Glycine + H2O <=> Tetrahydrofolate + L-Serine (R00945, EC 2.1.2.1). Catalysed by glycine hydroxymethyltransferase: glyA (ABAYE1171).
  L-Serine => Pyruvate. L-Serine <=> Pyruvate + Ammonia (R00220, EC 4.3.1.17, 4.3.1.19). Catalysed by L-serine dehydratase: sdaA (ABAYE2377); threonine dehydratase: tdcB, ilvA.
  2-Oxoglutarate <=> L-Glutamate. L-Alanine + 2-Oxoglutarate <=> Pyruvate + L-Glutamate (R00258, EC 2.6.1.2). Catalysed by alanine-synthesizing transaminase: ABAYE2186.
  (S)-1-Pyrroline-5-carboxylate => L-Proline. L-Proline + NAD+ <=> (S)-1-Pyrroline-5-carboxylate + NADH + H+ (R01248, EC 1.5.1.2). Catalysed by pyrroline-5-carboxylate reductase: ABAYE2533, proC.
  O-Phospho-L-serine => L-Cysteine. O-Phospho-L-serine + Hydrogen sulfide <=> L-Cysteine + Orthophosphate (R07274, EC 2.5.1.47). Catalysed by cysteine synthase: cysK.
  O-Acetyl-L-serine => S-Sulfo-L-cysteine. O-Acetyl-L-serine + Thiosulfate <=> S-Sulfo-L-cysteine + Acetate (R03132, EC 2.5.1.144). Catalysed by S-sulfo-L-cysteine synthase (O-acetyl-L-serine-dependent): cysM (ABAYE3184).
  L-Histidinol => L-Histidine. L-Histidinol + 2 NAD+ + H2O <=> L-Histidine + 2 NADH + 2 H+ (R01158, EC 1.1.1.23). Catalysed by histidinol dehydrogenase: hisD.
  L-Leucine <=> 4-Methyl-2-oxopentanoate. L-Leucine + 2-Oxoglutarate <=> 4-Methyl-2-oxopentanoate + L-Glutamate (R01090, EC 2.6.1.42). Catalysed by branched-chain amino acid aminotransferase: ilvE.

Name of this pathway: Biosynthesis of amino acids - Acinetobacter baumannii AYE
KEGG pathway aby01230
Class: Pathway map

This map presents a modular architecture of the biosynthesis pathways of twenty amino acids, which may be viewed as consisting of the core part and its extensions. The core part is the KEGG module for conversion of three-carbon compounds from glyceraldehyde-3P to pyruvate, together with the pathways around serine and glycine. This KEGG module is the most conserved one in the KEGG MODULE database and is found in almost all the completely sequenced genomes. The extensions are the pathways containing the reaction modules RM001, RM033, RM032, and RM002 for biosynthesis of branched-chain amino acids (left) and basic amino acids (bottom), and the pathways for biosynthesis of histidine and aromatic amino acids (top right). It is interesting to note that the so-called essential amino acids that cannot be synthesized in human and other organisms generally appear in these extensions. Furthermore, the bottom extension of basic amino acids appears to be most divergent containing multiple pathways for lysine biosynthesis and multiple gene sets for arginine biosynthesis.

Modules complete in this genome
  Valine/isoleucine biosynthesis, pyruvate => valine / 2-oxobutanoate => isoleucine (M00019)
  Serine biosynthesis, glycerate-3P => serine (M00020)
  Cysteine biosynthesis, serine => cysteine (M00021)
  Shikimate pathway, phosphoenolpyruvate + erythrose-4P => chorismate (M00022)
  Tryptophan biosynthesis, chorismate => tryptophan (M00023)
  Phenylalanine biosynthesis, chorismate => phenylpyruvate => phenylalanine (M00024)
  Histidine biosynthesis, PRPP => histidine (M00026)
  Ornithine biosynthesis, glutamate => ornithine (M00028)
  Tyrosine biosynthesis, chorismate => arogenate => tyrosine (M00040)
  Citrate cycle, first carbon oxidation, oxaloacetate => 2-oxoglutarate (M00010)
  PRPP biosynthesis, ribose-5P => PRPP (M00005)
  Pentose phosphate pathway, non-oxidative phase, fructose-6P => ribose-5P (M00007)
  Proline biosynthesis, glutamate => proline (M00015)
  Lysine biosynthesis, succinyl-DAP pathway, aspartate => lysine (M00016)
  Threonine biosynthesis, aspartate => homoserine => threonine (M00018)
  Isoleucine biosynthesis, threonine => 2-oxobutanoate => isoleucine (M00570)
  Leucine biosynthesis, 2-oxoisovalerate => 2-oxoisocaproate (M00432)
  Arginine biosynthesis, ornithine => arginine (M00844)
